One subsystem of AGORA2 Bacillus toyonensis HuB4 10, a genome-scale metabolic model of Bacillus toyonensis HuB4 10, version 2.01: 9 reactions and 10 genes.

1. 4-hydroxy-tetrahydrodipicolinate synthase
   L-Aspartate 4-semialdehyde + Pyruvate <=> 4-hydroxy-tetrahydrodipicolinate + H2O + H+  (cytosol)
   Genes: 1053210.3.3015.peg

2. 4-hydroxy-tetrahydrodipicolinate reductase
   4-hydroxy-tetrahydrodipicolinate + H+ + NADH <=> H2O + NAD+ + 2,3,4,5-Tetrahydrodipicolinate  (cytosol)
   Genes: 1053210.3.787.peg

3. L,L-diaminopimelate aminotransferase (irreversible)
   L-glutamate + H2O + H+ + 2,3,4,5-Tetrahydrodipicolinate => LL-2,6-Diaminoheptanedioate + 2-Oxoglutarate  (cytosol)
   Genes: 1053210.3.3210.peg

4. diaminopimelate epimerase, EC 5.1.1.7
   LL-2,6-Diaminoheptanedioate <=> meso-2,6-Diaminoheptanedioate  (cytosol)
   Genes: Bacillus_toyonensis_HuB4_10__.RAST.CDS.4206
   MetaNetX MNXR1432

5. diaminopimelate decarboxylase, EC 4.1.1.20
   meso-2,6-Diaminoheptanedioate + H+ => CO2 + L-lysine  (cytosol)
   Genes: 1053210.3.1576_22.peg or 1053210.3.2290_21.peg
   MetaNetX MNXR1430

6. Lysine 2,3-aminomutase (EC 5.4.3.2)
   L-lysine <=> (3S)-3,6-Diaminohexanoate  (cytosol)
   Genes: Bacillus_toyonensis_HuB4_10__.RAST.CDS.1552
   MetaNetX MNXR3345

7. lysine decarboxylase, EC 4.1.1.18
   H+ + L-lysine => 1,5-Diaminopentane + CO2  (cytosol)
   Genes: Bacillus_toyonensis_HuB4_10__.RAST.CDS.3229
   MetaNetX MNXR3346

8. Acetyl-L,L-diaminopimelate aminotransferase, EC 2.6.1.-
   2-Oxoglutarate + N6-Acetyl-LL-2,6-diaminoheptanedioate <=> N Acetyl L 2 amino 6 oxopimelate + L-glutamate  (cytosol)
   Genes: 1053210.3.3209.peg
   MetaNetX MNXR36038

9. N-acetyl-L,L-diaminopimelate deacetylase irreversible
   H2O + N6-Acetyl-LL-2,6-diaminoheptanedioate => LL-2,6-Diaminoheptanedioate + Acetate  (cytosol)
   Genes: 1053210.3.4148_17.peg

Subsystem: Lysine metabolism